# Cardiolipin Biosynthesis CL(18:2(9Z,12Z)/18:2(9Z,12Z)/20:4(5Z,8Z,11Z,14Z)/20:4(5Z,8Z,11Z,14Z)) (SMP0085291, PW086309)

Organism: Caenorhabditis elegans
Category: Metabolic

## Description
Cardiolipin (CL) is an important component of the inner mitochondrial membrane where it constitutes about 20% of the total lipid composition. It is essential for the optimal function of numerous enzymes that are involved in mitochondrial energy metabolism (Wikipedia). Cardiolipin biosynthesis occurs mainly in the mitochondria, but there also exists an alternative synthesis route for CDP-diacylglycerol that takes place in the endoplasmic reticulum. This second route may supplement this pathway. All membrane-localized enzymes are coloured dark green in the image. First, dihydroxyacetone phosphate (or glycerone phosphate) from glycolysis is used by the cytosolic enzyme glycerol-3-phosphate dehydrogenase [NAD(+)] to synthesize sn-glycerol 3-phosphate. Second, the mitochondrial outer membrane enzyme glycerol-3-phosphate acyltransferase esterifies an acyl-group to the sn-1 position of sn-glycerol 3-phosphate to form 1-acyl-sn-glycerol 3-phosphate (lysophosphatidic acid or LPA). Third, the enzyme 1-acyl-sn-glycerol-3-phosphate acyltransferase converts LPA into phosphatidic acid (PA or 1,2-diacyl-sn-glycerol 3-phosphate) by esterifying an acyl-group to the sn-2 position of the glycerol backbone. PA is then transferred to the inner mitochondrial membrane to continue cardiolipin synthesis. Fourth, magnesium-dependent phosphatidate cytidylyltransferase catalyzes the conversion of PA into CDP-diacylglycerol. Fifth, CDP-diacylglycerol--glycerol-3-phosphate 3-phosphatidyltransferase synthesizes phosphatidylglycerophosphate (PGP). Sixth, phosphatidylglycerophosphatase and protein-tyrosine phosphatase dephosphorylates PGP to form phosphatidylglycerol (PG). Last, cardiolipin synthase catalyzes the synthesis of cardiolipin by transferring a phosphatidyl group from a second CDP-diacylglycerol to PG.

## Proteins
Probable glycerol-3-phosphate dehydrogenase 2 (gpdh-2, P34517); Probable cardiolipin synthase (CMP-forming) (crls-1, O01916); Uncharacterized protein (F13D11.3, Q19388); CDP-diacylglycerol--glycerol-3-phosphate 3-phosphatidyltransferase (pgs-1, Q9BL79); Phosphatidate cytidylyltransferase (cdgs-1, P53439); Putative 1-acyl-sn-glycerol-3-phosphate acyltransferase acl-1 (acl-1, Q93841); Probable glycerol-3-phosphate acyltransferase, mitochondrial (acl-6, Q22949)

## Metabolites
CDP-DG(18:2(9Z,12Z)/18:2(9Z,12Z)); CDP-DG(20:4(5Z,8Z,11Z,14Z)/20:4(5Z,8Z,11Z,14Z)); CL(18:2(9Z,12Z)/18:2(9Z,12Z)/20:4(5Z,8Z,11Z,14Z)/20:4(5Z,8Z,11Z,14Z)); Coenzyme A; Cytidine monophosphate; Cytidine triphosphate; Dihydroxyacetone phosphate; Glycerol 3-phosphate; Hydrogen Ion; LPA(18:2(9Z,12Z)/0:0); Linoleoyl-CoA; NAD; NADH; PA(18:2(9Z,12Z)/18:2(9Z,12Z)); PG(18:2(9Z,12Z)/18:2(9Z,12Z)); PGP(18:2(9Z,12Z)/18:2(9Z,12Z)); Phosphate; Pyrophosphate; Water

## Reactions and transport
1. NADH + Dihydroxyacetone phosphate + Hydrogen Ion => NAD + Glycerol 3-phosphate; enzyme: Glycerol-3-phosphate dehydrogenase [NAD(+)], cytoplasmic (gpdh-2)
2. Linoleoyl-CoA + Glycerol 3-phosphate => Coenzyme A + LPA(18:2(9Z,12Z)/0:0); enzyme: Probable glycerol-3-phosphate acyltransferase, mitochondrial (acl-6)
3. Linoleoyl-CoA + LPA(18:2(9Z,12Z)/0:0) => Coenzyme A + PA(18:2(9Z,12Z)/18:2(9Z,12Z)); enzyme: Putative 1-acyl-sn-glycerol-3-phosphate acyltransferase acl-1 (acl-1)
4. Transport: PA(18:2(9Z,12Z)/18:2(9Z,12Z)) [Mitochondrial Outer Membrane] => PA(18:2(9Z,12Z)/18:2(9Z,12Z)) [Mitochondrial Inner Membrane]
5. Cytidine triphosphate + PA(18:2(9Z,12Z)/18:2(9Z,12Z)) => CDP-DG(18:2(9Z,12Z)/18:2(9Z,12Z)) + Pyrophosphate; enzyme: Phosphatidate cytidylyltransferase (cdgs-1); EC 2.7.7.41
6. CDP-DG(18:2(9Z,12Z)/18:2(9Z,12Z)) + Glycerol 3-phosphate => Cytidine monophosphate + PGP(18:2(9Z,12Z)/18:2(9Z,12Z)); enzyme: CDP-diacylglycerol--glycerol-3-phosphate 3-phosphatidyltransferase (pgs-1); EC 2.7.8.5
7. Water + PGP(18:2(9Z,12Z)/18:2(9Z,12Z)) => Phosphate + PG(18:2(9Z,12Z)/18:2(9Z,12Z)); enzyme: Uncharacterized protein (F13D11.3)
8. CDP-DG(20:4(5Z,8Z,11Z,14Z)/20:4(5Z,8Z,11Z,14Z)) + PG(18:2(9Z,12Z)/18:2(9Z,12Z)) => Cytidine monophosphate + CL(18:2(9Z,12Z)/18:2(9Z,12Z)/20:4(5Z,8Z,11Z,14Z)/20:4(5Z,8Z,11Z,14Z)); enzyme: Probable cardiolipin synthase (CMP-forming) (crls-1)

## Linked pathways
Glycolysis via Dihydroxyacetone phosphate